Andres (Talon-Jost/SynCom): oxalate degradation III
Organism: an organism or community that the file does not name
4 reactions and 2 genes.

- Glyoxalate + NADP + CoA <=> NADPH + Oxalyl-CoA in the cytosol. Glyoxylate:NADP+ oxidoreductase (CoA-oxalylating) (EC 1.2.1.17), encoded by gnl_DSMZ_unitig_0_quiver_consensus_5178182_5176716.
- H+ + Oxalate + Succinyl-CoA <=> Succinate + Oxalyl-CoA in the cytosol. Succinyl-CoA:oxalate CoA-transferase (EC 2.8.3.2), encoded by gnl_DSMZ_unitig_0_quiver_consensus_138598_139752.
- H+ + Oxalyl-CoA => CO2 + Formyl-CoA in the cytosol. oxalyl-CoA carboxy-lyase (formyl-CoA-forming) (EC 4.1.1.8), no gene assigned.
- H2O + Formyl-CoA => 2 H+ + CoA + Formate in the cytosol. Formyl-CoA hydrolase (EC 3.1.2.10), no gene assigned.

Genes: gnl_DSMZ_unitig_0_quiver_consensus_5178182_5176716, gnl_DSMZ_unitig_0_quiver_consensus_138598_139752